1382920.3 (emmamglass/Bacterial_Pathogens_GENRE_Database): Methane metabolism
Organism: Helicobacter pylori oki102
5 reactions and 5 genes.
The model file names no subsystems; reactions are grouped by the subsystem or pathway that their identifiers have in BiGG, VMH, KEGG or MetaCyc, so a group may be only a fragment of its pathway.
Gene identifiers with a prefix, such as hpp:HPP12_0173, appear to be sequence matches in KEGG and can belong to other species.

reaction | equation | compartment | EC | gene rule | PMID
rxn31335_c: Fructose-Bisphosphate Aldolase, Putative | Glycerone-phosphate + Glyceraldehyde3-phosphate <=> D-fructose-1,6-bisphosphate | cytosol | 4.1.2.13 | hpp:HPP12_0173 | -
rxn31218_c: Fructose-1,6-Bisphosphatase, Putative / D-Fructose-1,6-Bisphosphate 1-Phosphohydrolase, Putative / Fbpase, Putative | H2O + D-fructose-1,6-bisphosphate <=> Phosphate + D-fructose-6-phosphate | cytosol | 3.1.3.11 | hpyb:HPOKI102_07855 | -
rxn06299_c: Hydrogen:Coenzyme F420 Oxidoreductase | Coenzyme F420 + H2 + H+ <=> Reduced coenzyme F420 | cytosol | 1.12.98.1 | mvo:Mvol_0588 | -
rxn33750_c: Formate dehydrogenase (NADP+) | NADP + Formate => NADPH + CO2 | cytosol | 1.17.1.10, 1.2.1.43 | geb:GM18_3695 | -
rxn15964_c: 5,10-methylenetetrahydromethanopterin:glycine hydroxymethyltransferase | H4MPT + L-Serine <=> 5,10-Methylenetetrahydromethanopterin + H2O + Glycine | cytosol | 2.1.2.-, 2.1.2.1 | hpyb:HPOKI102_01225 | -

Genes: hpp:HPP12_0173, mvo:Mvol_0588, geb:GM18_3695, hpyb:HPOKI102_07855, hpyb:HPOKI102_01225